One subsystem of 908937.9 (emmamglass/PATHGENN), a genome-scale metabolic model of Prevotella dentalis DSM 3688: 3 reactions and 5 genes.
The model file names no subsystems; reactions are grouped by the subsystem or pathway that their identifiers have in BiGG, VMH, KEGG or MetaCyc, so a group may be only a fragment of its pathway.
Identifiers like aps:CFPG_122 are KEGG genes, often of other species, which seem to stand in for this genome's matching genes.

1. ALAR, EC 5.1.1.1
   L-Alanine <-> D-Alanine  (cytosol)
   Genes: aps:CFPG_122

2. D-Alanine:poly(ribitol phosphate) ligase (AMP-forming), EC 6.1.1.13
   D-Alanine + (Ribitol phosphate)n + ATP <-> O-D-Alanyl-poly(ribitol phosphate) + PPi + AMP + H+  (cytosol)
   Genes: lpg:BB562_07625 or pdt:Prede_1007

3. ALAALAr, EC 6.3.2.4
   ATP + 2 D-Alanine -> Ala-Ala + ADP + Phosphate + H+  (cytosol)
   Genes: hhy:Halhy_2387 or pdt:Prede_0145

Subsystem: D-Alanine metabolism